2-Oxocarboxylic acid metabolism - Erysipelothrix inopinata
KEGG pathway eio01210
Organism: Erysipelothrix inopinata (Prokaryotes > Bacteria > other Bacillota > Erysipelothrix)
Derived from the reference map by orthology, which does not show that the pathway is active here.
Class: Pathway map

2-Oxocarboxylic acids, also called 2-oxo acids and alpha-keto acids, are the most elementary set of metabolites that includes pyruvate (2-oxopropanoate), 2-oxobutanoate, oxaloacetate (2-oxosuccinate) and 2-oxoglutarate. This diagram illustrates the architecture of chain extension and modification reaction modules for 2-oxocarboxylic acids. The chain extension module RM001 is a tricarboxylic pathway where acetyl-CoA derived carbon is used to extend the chain length by one. The chain modification modules RM002 (including RM032) and RM033, together with a reductive amination step (RC00006 or RC00036), generate basic and branched-chain amino acids, respectively. The modification module RM030 is used in the biosynthesis of glucosinolates, a class of plant secondary metabolites, for conversion to oxime followed by addition of thio-glucose moiety. Furthermore, the chain extension from 2-oxoadipate to 2-oxosuberate is followed by coenzyme B biosynthesis in methonogenic archaea.

## Reactions
  2-Oxoglutarate => Succinyl-CoA. 2-Oxoglutarate + CoA + NAD+ <=> Succinyl-CoA + CO2 + NADH + H+ (R08549, EC 1.2.1.105). Catalysed by dihydrolipoyl dehydrogenase: lpdA (H9L01_00025), lpdA (H9L01_06965).
  2-Oxoadipate => Glutaryl-CoA. 2-Oxoadipate + CoA + NAD+ <=> Glutaryl-CoA + CO2 + NADH + H+ (R01933, EC 1.2.1.-). Catalysed by dihydrolipoyl dehydrogenase: lpdA.
  Pyruvate => Acetyl-CoA. Pyruvate + CoA + NAD+ <=> Acetyl-CoA + CO2 + NADH + H+ (R00209, EC 1.2.1.104). Catalysed by pyruvate dehydrogenase E1 component subunit alpha: pdhA (H9L01_00040), pdhA (H9L01_06950); pyruvate dehydrogenase E1 component subunit beta: H9L01_00035, H9L01_06955; dihydrolipoyl dehydrogenase: lpdA; pyruvate dehydrogenase E2 component (dihydrolipoyllysine-residue acetyltransferase): H9L01_06960.
  3-Methyl-2-oxobutanoic acid => 2-Methylpropanoyl-CoA. 3-Methyl-2-oxobutanoic acid + CoA + NAD+ <=> 2-Methylpropanoyl-CoA + CO2 + NADH + H+ (R01210, EC 1.2.1.25). Catalysed by dihydrolipoyl dehydrogenase: lpdA.
  (S)-3-Methyl-2-oxopentanoic acid => (S)-2-Methylbutanoyl-CoA. (S)-3-Methyl-2-oxopentanoic acid + CoA + NAD+ <=> (S)-2-Methylbutanoyl-CoA + CO2 + NADH + H+ (R03171, EC 1.2.1.25). Catalysed by dihydrolipoyl dehydrogenase: lpdA.
  4-Methyl-2-oxopentanoate => 3-Methylbutanoyl-CoA. 4-Methyl-2-oxopentanoate + CoA + NAD+ <=> 3-Methylbutanoyl-CoA + CO2 + NADH + H+ (R01651, EC 1.2.1.25). Catalysed by dihydrolipoyl dehydrogenase: lpdA.

## Modules complete in this genome
  Pyruvate oxidation, pyruvate => acetyl-CoA (M00307)
